One subsystem of 2702.483 (emmamglass/bacterialvaginosis_interactions), a genome-scale metabolic model of Gardnerella vaginalis: 3 reactions and 2 genes.
The model file names no subsystems; reactions are grouped by the subsystem or pathway that their identifiers have in BiGG, VMH, KEGG or MetaCyc, so a group may be only a fragment of its pathway.
Identifiers like gvg:HMPREF0421_20336 are KEGG genes, often of other species, which seem to stand in for this genome's matching genes.

reaction | equation | compartment | EC | gene rule | PMID
PYRIDOXINE-4-DEHYDROGENASE-RXN | Pyridoxol + NADP <-> Pyridoxal + NADPH + H+ | cytosol | 1.1.1.65 | gvg:HMPREF0421_20336 | -
ATP:pyridoxal 5'-phosphotransferase | ATP + Pyridoxal <-> ADP + Pyridoxal phosphate + H+ | cytosol | 2.7.1.35 | - | -
O-Phospho-4-hydroxy-L-threonine phospho-lyase (adding water) | 4-(Phosphonooxy)-threonine + H2O -> 4-Hydroxy-L-threonine + Phosphate | cytosol | 4.2.3.1 | gvh:HMPREF9231_0704 | -

Subsystem: Vitamin B6 metabolism